Glycerophospholipid metabolism in Coprobacillus sp D7 (part 1 of 2)
Subsystem of AGORA2 Coprobacillus sp D7, a genome-scale metabolic model of Coprobacillus sp D7, version 2.01. It holds 166 reactions and 22 genes.

reaction | equation | compartment | EC | gene rule | PMID
14-methyl-hexa-decanoyl-ACP[acyl-carrier-protein] transferase | 14-methyl-hexa-decanoyl-ACP + Coenzyme A <-> acyl carrier protein + fa12coa,Anteiso-C17:0 CoA Anteisoheptadecanoyl-CoA | cytosol | 2.3.1.180 | 556270.3.peg.708 | -
2-methylbutanoyl-CoA[acyl-carrier-protein] transferase | 2-methylbutanoyl-CoA(4-) + acyl carrier protein <-> 2-methylbutanoyl-ACP,2-methylbutyryl-ACP + Coenzyme A | cytosol | 2.3.1.180 | 556270.3.peg.708 | -
12-methyl-tetra-decanoyl-ACP[acyl-carrier-protein] transferase | 12-methyl-tetra-decanoyl-ACP + Coenzyme A <-> acyl carrier protein + fa4coa,Anteiso-C15:0 CoA Anteisopentadecanoyl-CoA | cytosol | 2.3.1.180 | 556270.3.peg.708 | -
2-methylpropionyl-CoA[acyl-carrier-protein] transferase | acyl carrier protein + isobutyryl-CoA(4-) <-> 2-methylpropionyl-ACP,isobutyryl-ACP + Coenzyme A | cytosol | 2.3.1.180 | 556270.3.peg.708 | -
14-methyl-pentadecanoyl-ACP[acyl-carrier-protein] transferase | 14-methyl-pentadecanoyl-ACP + Coenzyme A <-> acyl carrier protein + fa6coa,Iso-C16:0 CoA Isohexadecanoyl-CoA | cytosol | 2.3.1.180 | 556270.3.peg.708 | -
15-methyl-hexa-decanoyl-ACP[acyl-carrier-protein] transferase | 15-methyl-hexa-decanoyl-ACP + Coenzyme A <-> acyl carrier protein + fa11coa, Iso-C17:0 CoA Isoheptadecanoyl-CoA | cytosol | 2.3.1.180 | 556270.3.peg.708 | -
13-methyl-tetra-decanoyl-ACP[acyl-carrier-protein] transferase | 13-methyl-tetra-decanoyl-ACP + Coenzyme A <-> acyl carrier protein + fa3coa,Iso-C15:0 CoA Isopentadecanoyl-CoA | cytosol | 2.3.1.180 | 556270.3.peg.708 | -
12-methyl-tridecanoyl-ACP[acyl-carrier-protein] transferase | 12-methyl-tridecanoyl-ACP + Coenzyme A <-> acyl carrier protein + fa1coa,Iso-C14:0 CoA Isotetradecanoyl-CoA | cytosol | 2.3.1.180 | 556270.3.peg.708 | -
3-methylbutanoyl-CoA[acyl-carrier-protein] transferase | acyl carrier protein + Isovaleryl-CoA <-> 3-methylbutanoyl-ACP,isovaleryl-ACP + Coenzyme A | cytosol | 2.3.1.180 | 556270.3.peg.708 | -
hexadecanoyl-ACP[acyl-carrier-protein] transferase | Coenzyme A + Palmitoyl-ACP (n-C16:0ACP) <-> acyl carrier protein + Palmitoyl-CoA (n-C16:0CoA) | cytosol | 2.3.1.180 | 556270.3.peg.708 | -
stearyl-ACP[acyl-carrier-protein] transferase | Coenzyme A + Octadecanoyl-ACP (n-C18:0ACP) <-> acyl carrier protein + Stearoyl-CoA (n-C18:0CoA) | cytosol | 2.3.1.180 | 556270.3.peg.708 | -
tetradecanoyl-ACP[acyl-carrier-protein] transferase | Coenzyme A + Myristoyl-ACP (n-C14:0ACP) <-> acyl carrier protein + Tetradecanoyl-CoA (n-C14:0CoA) | cytosol | 2.3.1.180 | 556270.3.peg.708 | -
myristoyl-1-acylglycerol-3-phosphate O-acyltransferase | 1-tetradecanoyl-sn-glycerol 3-phosphate + Tetradecanoyl-CoA (n-C14:0CoA) -> Coenzyme A + 1,2-ditetradecanoyl-sn-glycerol 3-phosphate | cytosol | 2.3.1.51 | 556270.3.peg.2080 | -
CDP-diacylglycerol synthetase (n-C14:0) | CTP + proton + 1,2-ditetradecanoyl-sn-glycerol 3-phosphate -> CDP-1,2-ditetradecanoylglycerol + Diphosphate | cytosol | 2.7.7.41 | 556270.3.peg.1537 | -
Phosphatidylglycerol synthase (n-C14:0) | CDP-1,2-ditetradecanoylglycerol + Glycerol 3-phosphate -> CMP + proton + Phosphatidylglycerophosphate (ditetradecanoyl, n-C14:0) | cytosol | 2.7.8.5 | 556270.3.peg.2245 or 556270.3.peg.2446 | -
phosphatidylglycerol phosphate phosphatase (n-C14:0) | Water + Phosphatidylglycerophosphate (ditetradecanoyl, n-C14:0) -> Phosphatidylglycerol (ditetradecanoyl, n-C14:0) + hydrogenphosphate | cytosol | 3.1.3.27 | 556270.3.peg.2588 or 556270.3.peg.952 | -
myristoyl-cardiolipin synthase | 2 Phosphatidylglycerol (ditetradecanoyl, n-C14:0) <-> cardiolipin (tetratetradecanoyl, n-C14:0) + Glycerol | cytosol | 2.7.8.- | 556270.3.peg.672 | -
palmitoyl-cardiolipin synthase | 2 Phosphatidylglycerol (dihexadecanoyl, n-C16:0) <-> cardiolipin (tetrahexadecanoyl, n-C16:0) + Glycerol | cytosol | 2.7.8.- | 556270.3.peg.672 | -
stearoyl-cardiolipin synthase | 2 Phosphatidylglycerol (dioctadecanoyl, n-C18:0) <-> cardiolipin (tetraoctadecanoyl, n-C18:0) + Glycerol | cytosol | 2.7.8.- | 556270.3.peg.672 | -
anteisopentadecanoyl-cardiolipin synthase | 2 Phosphatidylglycerol (12-methyl-tetradecanoyl, anteiso-C15) <-> cardiolipin (12-methyl-tetradecanoyl, anteiso-C15) + Glycerol | cytosol | 2.7.8.- | 556270.3.peg.672 | -
anteisoheptadecanoyl-cardiolipin synthase | 2 Phosphatidylglycerol (14-methyl-hexadecanoyl, anteiso-C17) <-> cardiolipin (14-methyl-hexadecanoyl, anteiso-C17) + Glycerol | cytosol | 2.7.8.- | 556270.3.peg.672 | -
isotetradecanoyl-cardiolipin synthase | 2 Phosphatidylglycerol (12-methyltridecanoyl, iso-C14) <-> cardiolipin (12-methyl-tridecanoyl, iso-C14) + Glycerol | cytosol | 2.7.8.- | 556270.3.peg.672 | -
isopentadecanoyl-cardiolipin synthase | 2 Phosphatidylglycerol (13-methyltetradecanoyl, iso-C15) <-> cardiolipin (13-methyl-tetradecanoyl, iso-C15) + Glycerol | cytosol | 2.7.8.- | 556270.3.peg.672 | -
isohexadecanoyl-cardiolipin synthase | 2 Phosphatidylglycerol (14-methylpentadecanoyl, iso-C16) <-> cardiolipin (14-methyl-pentadecanoyl, iso-C16) + Glycerol | cytosol | 2.7.8.- | 556270.3.peg.672 | -
isoheptadecanoyl-cardiolipin synthase | 2 Phosphatidylglycerol (15-methyl-hexadecanoyl, iso-C17) <-> cardiolipin (15-methyl-hexadecanoyl, iso-C17) + Glycerol | cytosol | 2.7.8.- | 556270.3.peg.672 | -
Glycerol Kinase | ATP + Glycerol -> ADP + Glycerol 3-phosphate + proton | cytosol | 2.7.1.30 | 556270.3.peg.1576 | -
glycerol-3-phosphate acyltransferase (C12:0) | Dodecanoyl-ACP (n-C12:0ACP) + Glycerol 3-phosphate -> 1-acyl-sn-glycerol 3-phosphate(2-) + acyl carrier protein | cytosol | 2.3.1.15 | 556270.3.peg.1063 and 556270.3.peg.3032 | -
1-tetradecanoyl-sn-glycerol 3-phosphate O-acyltransferase (n-C12:0) | 1-acyl-sn-glycerol 3-phosphate(2-) + Dodecanoyl-ACP (n-C12:0ACP) -> acyl carrier protein + 1,2-didodecanoyl-sn-glycerol 3-phosphate | cytosol | 2.3.1.51 | 556270.3.peg.2080 | -
CDP-diacylglycerol synthetase (n-C12:0) | CTP + proton + 1,2-didodecanoyl-sn-glycerol 3-phosphate -> CDP-1,2-didodecanoylglycerol + Diphosphate | cytosol | 2.7.7.41 | 556270.3.peg.1537 | -
Phosphatidylglycerol synthase (n-C12:0) | CDP-1,2-didodecanoylglycerol + Glycerol 3-phosphate -> CMP + proton + Phosphatidylglycerophosphate (didodecanoyl, n-C12:0) | cytosol | 2.7.8.5 | 556270.3.peg.2245 or 556270.3.peg.2446 | -
phosphatidylglycerol phosphate phosphatase (n-C14:0) | Water + Phosphatidylglycerophosphate (didodecanoyl, n-C12:0) -> Phosphatidylglycerol (didodecanoyl, n-C12:0) + hydrogenphosphate | cytosol | 3.1.3.27 | 556270.3.peg.2588 or 556270.3.peg.952 | -
Phosphatidylserine syntase (n-C12:0) | CDP-1,2-didodecanoylglycerol + L-serine -> CMP + proton + phosphatidylserine (didodecanoyl, n-C12:0) | cytosol | 2.7.8.8 | 556270.3.peg.479 | -
Phosphatidylserine decarboxylase (n-C12:0) | proton + phosphatidylserine (didodecanoyl, n-C12:0) -> Carbon dioxide + phosphatidylethanolamine (didodecanoyl, n-C12:0) | cytosol | 4.1.1.65 | 556270.3.peg.480 | -
Lysophospholipase L1 (2-acylglycerophosphotidate, n-C12:0) | 1-acyl-sn-glycerol 3-phosphate(2-) + Water -> laurate + Glycerol 3-phosphate + proton | cytosol | 3.1.1.5 | (556270.3.peg.1704 and 556270.3.peg.1705) or 556270.3.peg.2448 | -
glycerol-3-phosphate acyltransferase (C14:0) | Glycerol 3-phosphate + Myristoyl-ACP (n-C14:0ACP) -> 1-tetradecanoyl-sn-glycerol 3-phosphate + acyl carrier protein | cytosol | 2.3.1.15 | 556270.3.peg.1063 and 556270.3.peg.3032 | -
1-tetradecanoyl-sn-glycerol 3-phosphate O-acyltransferase (n-C14:0) | 1-tetradecanoyl-sn-glycerol 3-phosphate + Myristoyl-ACP (n-C14:0ACP) -> acyl carrier protein + 1,2-ditetradecanoyl-sn-glycerol 3-phosphate | cytosol | 2.3.1.51 | 556270.3.peg.2080 | -
Lysophospholipase L1 (2-acylglycerophosphotidate, n-C14:0) | 1-tetradecanoyl-sn-glycerol 3-phosphate + Water -> Glycerol 3-phosphate + proton + tetradecanoate (n-C14:0) | cytosol | 3.1.1.5 | (556270.3.peg.1704 and 556270.3.peg.1705) or 556270.3.peg.2448 | -
glycerol-3-phosphate acyltransferase (C14:1) | Glycerol 3-phosphate + cis-tetradec-7-enoyl-[acyl-carrier protein] (n-C14:1) -> 1-tetradec-7-enoyl-sn-glycerol 3-phosphate + acyl carrier protein | cytosol | 2.3.1.15 | 556270.3.peg.1063 and 556270.3.peg.3032 | -
1-tetradec-7-enoyl-sn-glycerol 3-phosphate O-acyltransferase (n-C14:1) | 1-tetradec-7-enoyl-sn-glycerol 3-phosphate + cis-tetradec-7-enoyl-[acyl-carrier protein] (n-C14:1) -> acyl carrier protein + 1,2-ditetradec-7-enoyl-sn-glycerol 3-phosphate | cytosol | 2.3.1.51 | 556270.3.peg.2080 | -
CDP-diacylglycerol synthetase (n-C14:1) | CTP + proton + 1,2-ditetradec-7-enoyl-sn-glycerol 3-phosphate -> CDP-1,2-ditetradec-7-enoylglycerol + Diphosphate | cytosol | 2.7.7.41 | 556270.3.peg.1537 | -
Phosphatidylglycerol synthase (n-C14:1) | CDP-1,2-ditetradec-7-enoylglycerol + Glycerol 3-phosphate -> CMP + proton + Phosphatidylglycerophosphate (ditetradec-7-enoyl, n-C14:1) | cytosol | 2.7.8.5 | 556270.3.peg.2245 or 556270.3.peg.2446 | -
phosphatidylglycerol phosphate phosphatase (n-C14:1) | Water + Phosphatidylglycerophosphate (ditetradec-7-enoyl, n-C14:1) -> Phosphatidylglycerol (ditetradec-7-enoyl, n-C14:1) + hydrogenphosphate | cytosol | 3.1.3.27 | 556270.3.peg.2588 or 556270.3.peg.952 | -
Phosphatidylserine syntase (n-C14:1) | CDP-1,2-ditetradec-7-enoylglycerol + L-serine -> CMP + proton + phosphatidylserine (ditetradec-7-enoyl, n-C14:1) | cytosol | 2.7.8.8 | 556270.3.peg.479 | -
Phosphatidylserine decarboxylase (n-C14:1) | proton + phosphatidylserine (ditetradec-7-enoyl, n-C14:1) -> Carbon dioxide + phosphatidylethanolamine (ditetradec-7-enoyl, n-C14:1) | cytosol | 4.1.1.65 | 556270.3.peg.480 | -
Lysophospholipase L1 (2-acylglycerophosphotidate, n-C14:1) | 1-tetradec-7-enoyl-sn-glycerol 3-phosphate + Water -> Glycerol 3-phosphate + proton + tetradecenoate (n-C14:1) | cytosol | 3.1.1.5 | (556270.3.peg.1704 and 556270.3.peg.1705) or 556270.3.peg.2448 | -
glycerol-3-phosphate acyltransferase (C16:0) | Glycerol 3-phosphate + Palmitoyl-ACP (n-C16:0ACP) -> 1-hexadecanoyl-sn-glycerol 3-phosphate + acyl carrier protein | cytosol | 2.3.1.15 | 556270.3.peg.1063 and 556270.3.peg.3032 | -
palmitoyl-1-acylglycerol-3-phosphate O-acyltransferase | 1-hexadecanoyl-sn-glycerol 3-phosphate + Palmitoyl-CoA (n-C16:0CoA) -> Coenzyme A + 1,2-dihexadecanoyl-sn-glycerol 3-phosphate | cytosol | 2.3.1.51 | 556270.3.peg.2080 | -
CDP-diacylglycerol synthetase (n-C16:0) | CTP + proton + 1,2-dihexadecanoyl-sn-glycerol 3-phosphate -> CDP-1,2-dihexadecanoylglycerol + Diphosphate | cytosol | 2.7.7.41 | 556270.3.peg.1537 | -
Phosphatidylglycerol synthase (n-C16:0) | CDP-1,2-dihexadecanoylglycerol + Glycerol 3-phosphate -> CMP + proton + Phosphatidylglycerophosphate (dihexadecanoyl, n-C16:0) | cytosol | 2.7.8.5 | 556270.3.peg.2245 or 556270.3.peg.2446 | -
phosphatidylglycerol phosphate phosphatase (n-C16:0) | Water + Phosphatidylglycerophosphate (dihexadecanoyl, n-C16:0) -> Phosphatidylglycerol (dihexadecanoyl, n-C16:0) + hydrogenphosphate | cytosol | 3.1.3.27 | 556270.3.peg.2588 or 556270.3.peg.952 | -
Phosphatidylserine syntase (n-C16:0) | CDP-1,2-dihexadecanoylglycerol + L-serine -> CMP + proton + phosphatidylserine (dihexadecanoyl, n-C16:0) | cytosol | 2.7.8.8 | 556270.3.peg.479 | -
Phosphatidylserine decarboxylase (n-C16:0) | proton + phosphatidylserine (dihexadecanoyl, n-C16:0) -> Carbon dioxide + phosphatidylethanolamine (dihexadecanoyl, n-C16:0) | cytosol | 4.1.1.65 | 556270.3.peg.480 | -
1-hexadecanoyl-sn-glycerol 3-phosphate O-acyltransferase (n-C16:0) | 1-hexadecanoyl-sn-glycerol 3-phosphate + Palmitoyl-ACP (n-C16:0ACP) -> acyl carrier protein + 1,2-dihexadecanoyl-sn-glycerol 3-phosphate | cytosol | 2.3.1.51 | 556270.3.peg.2080 | -
Lysophospholipase L1 (2-acylglycerophosphotidate, n-C16:0) | 1-hexadecanoyl-sn-glycerol 3-phosphate + Water -> Glycerol 3-phosphate + proton + Hexadecanoate (n-C16:0) | cytosol | 3.1.1.5 | (556270.3.peg.1704 and 556270.3.peg.1705) or 556270.3.peg.2448 | -
glycerol-3-phosphate acyltransferase (C16:1) | Glycerol 3-phosphate + cis-hexadec-9-enoyl-[acyl-carrier protein] (n-C16:1) -> 1-hexadec-9-enoyl-sn-glycerol 3-phosphate + acyl carrier protein | cytosol | 2.3.1.15 | 556270.3.peg.1063 and 556270.3.peg.3032 | -
1-hexadec-7-enoyl-sn-glycerol 3-phosphate O-acyltransferase (n-C16:1) | 1-hexadec-9-enoyl-sn-glycerol 3-phosphate + cis-hexadec-9-enoyl-[acyl-carrier protein] (n-C16:1) -> acyl carrier protein + 1,2-dihexadec-9-enoyl-sn-glycerol 3-phosphate | cytosol | 2.3.1.51 | 556270.3.peg.2080 | -
CDP-diacylglycerol synthetase (n-C16:1) | CTP + proton + 1,2-dihexadec-9-enoyl-sn-glycerol 3-phosphate -> CDP-1,2-dihexadec-9-enoylglycerol + Diphosphate | cytosol | 2.7.7.41 | 556270.3.peg.1537 | -
Phosphatidylglycerol synthase (n-C16:1) | CDP-1,2-dihexadec-9-enoylglycerol + Glycerol 3-phosphate -> CMP + proton + Phosphatidylglycerophosphate (dihexadec-9-enoyl, n-C16:1) | cytosol | 2.7.8.5 | 556270.3.peg.2245 or 556270.3.peg.2446 | -
phosphatidylglycerol phosphate phosphatase (n-C16:1) | Water + Phosphatidylglycerophosphate (dihexadec-9-enoyl, n-C16:1) -> Phosphatidylglycerol (dihexadec-9-enoyl, n-C16:1) + hydrogenphosphate | cytosol | 3.1.3.27 | 556270.3.peg.2588 or 556270.3.peg.952 | -
Phosphatidylserine syntase (n-C16:1) | CDP-1,2-dihexadec-9-enoylglycerol + L-serine -> CMP + proton + phosphatidylserine (dihexadec-9-enoyl, n-C16:1) | cytosol | 2.7.8.8 | 556270.3.peg.479 | -
Phosphatidylserine decarboxylase (n-C16:1) | proton + phosphatidylserine (dihexadec-9-enoyl, n-C16:1) -> Carbon dioxide + phosphatidylethanolamine (dihexadec-9enoyl, n-C16:1) | cytosol | 4.1.1.65 | 556270.3.peg.480 | -
Lysophospholipase L1 (2-acylglycerophosphotidate, n-C16:1) | 1-hexadec-9-enoyl-sn-glycerol 3-phosphate + Water -> Glycerol 3-phosphate + proton + Hexadecenoate (n-C16:1) | cytosol | 3.1.1.5 | (556270.3.peg.1704 and 556270.3.peg.1705) or 556270.3.peg.2448 | -
glycerol-3-phosphate acyltransferase (C18:0) | Glycerol 3-phosphate + Octadecanoyl-ACP (n-C18:0ACP) -> 1-octadecanoyl-sn-glycerol 3-phosphate + acyl carrier protein | cytosol | 2.3.1.15 | 556270.3.peg.1063 and 556270.3.peg.3032 | -
stearoyl-1-acylglycerol-3-phosphate O-acyltransferase | 1-octadecanoyl-sn-glycerol 3-phosphate + Stearoyl-CoA (n-C18:0CoA) -> Coenzyme A + 1,2-dioctadecanoyl-sn-glycerol 3-phosphate | cytosol | 2.3.1.51 | 556270.3.peg.2080 | -
CDP-diacylglycerol synthetase (n-C18:0) | CTP + proton + 1,2-dioctadecanoyl-sn-glycerol 3-phosphate -> CDP-1,2-dioctadecanoylglycerol + Diphosphate | cytosol | 2.7.7.41 | 556270.3.peg.1537 | -
Phosphatidylglycerol synthase (n-C18:0) | CDP-1,2-dioctadecanoylglycerol + Glycerol 3-phosphate -> CMP + proton + Phosphatidylglycerophosphate (dioctadecanoyl, n-C18:0) | cytosol | 2.7.8.5 | 556270.3.peg.2245 or 556270.3.peg.2446 | -
phosphatidylglycerol phosphate phosphatase (n-C18:0) | Water + Phosphatidylglycerophosphate (dioctadecanoyl, n-C18:0) -> Phosphatidylglycerol (dioctadecanoyl, n-C18:0) + hydrogenphosphate | cytosol | 3.1.3.27 | 556270.3.peg.2588 or 556270.3.peg.952 | -
Phosphatidylserine syntase (n-C18:0) | CDP-1,2-dioctadecanoylglycerol + L-serine -> CMP + proton + phosphatidylserine (dioctadecanoyl, n-C18:0) | cytosol | 2.7.8.8 | 556270.3.peg.479 | -
Phosphatidylserine decarboxylase (n-C18:0) | proton + phosphatidylserine (dioctadecanoyl, n-C18:0) -> Carbon dioxide + phosphatidylethanolamine (dioctadecanoyl, n-C18:0) | cytosol | 4.1.1.65 | 556270.3.peg.480 | -
1-octadecanoyl-sn-glycerol 3-phosphate O-acyltransferase (n-C18:0) | 1-octadecanoyl-sn-glycerol 3-phosphate + Octadecanoyl-ACP (n-C18:0ACP) -> acyl carrier protein + 1,2-dioctadecanoyl-sn-glycerol 3-phosphate | cytosol | 2.3.1.51 | 556270.3.peg.2080 | -
Lysophospholipase L1 (2-acylglycerophosphotidate, n-C18:0) | 1-octadecanoyl-sn-glycerol 3-phosphate + Water -> Glycerol 3-phosphate + proton + octadecanoate (n-C18:0) | cytosol | 3.1.1.5 | (556270.3.peg.1704 and 556270.3.peg.1705) or 556270.3.peg.2448 | -
glycerol-3-phosphate acyltransferase (C18:1) | Glycerol 3-phosphate + cis-octadec-11-enoyl-[acyl-carrier protein] (n-C18:1) -> 1-octadec-11-enoyl-sn-glycerol 3-phosphate + acyl carrier protein | cytosol | 2.3.1.15 | 556270.3.peg.1063 and 556270.3.peg.3032 | -
1-octadec-7-enoyl-sn-glycerol 3-phosphate O-acyltransferase (n-C18:1) | 1-octadec-11-enoyl-sn-glycerol 3-phosphate + cis-octadec-11-enoyl-[acyl-carrier protein] (n-C18:1) -> acyl carrier protein + 1,2-dioctadec-11-enoyl-sn-glycerol 3-phosphate | cytosol | 2.3.1.51 | 556270.3.peg.2080 | -
CDP-diacylglycerol synthetase (n-C18:1) | CTP + proton + 1,2-dioctadec-11-enoyl-sn-glycerol 3-phosphate -> CDP-1,2-dioctadec-11-enoylglycerol + Diphosphate | cytosol | 2.7.7.41 | 556270.3.peg.1537 | -
Phosphatidylglycerol synthase (n-C18:1) | CDP-1,2-dioctadec-11-enoylglycerol + Glycerol 3-phosphate -> CMP + proton + Phosphatidylglycerophosphate (dioctadec-11-enoyl, n-C18:1) | cytosol | 2.7.8.5 | 556270.3.peg.2245 or 556270.3.peg.2446 | -
phosphatidylglycerol phosphate phosphatase (n-C18:1) | Water + Phosphatidylglycerophosphate (dioctadec-11-enoyl, n-C18:1) -> Phosphatidylglycerol (dioctadec-11-enoyl, n-C18:1) + hydrogenphosphate | cytosol | 3.1.3.27 | 556270.3.peg.2588 or 556270.3.peg.952 | -
Phosphatidylserine syntase (n-C18:1) | CDP-1,2-dioctadec-11-enoylglycerol + L-serine -> CMP + proton + phosphatidylserine (dioctadec-11-enoyl, n-C18:1) | cytosol | 2.7.8.8 | 556270.3.peg.479 | -
Phosphatidylserine decarboxylase (n-C18:1) | proton + phosphatidylserine (dioctadec-11-enoyl, n-C18:1) -> Carbon dioxide + phosphatidylethanolamine (dioctadec-11-enoyl, n-C18:1) | cytosol | 4.1.1.65 | 556270.3.peg.480 | -
Lysophospholipase L1 (2-acylglycerophosphotidate, n-C18:1) | 1-octadec-11-enoyl-sn-glycerol 3-phosphate + Water -> Glycerol 3-phosphate + proton + octadecenoate (n-C18:1) | cytosol | 3.1.1.5 | (556270.3.peg.1704 and 556270.3.peg.1705) or 556270.3.peg.2448 | -
anteisopentadecanoyl-glycerol-3-phosphate O-acyltransferase | fa4coa,Anteiso-C15:0 CoA Anteisopentadecanoyl-CoA + Glycerol 3-phosphate + proton -> 1-anteisopentadecanoyl-sn-glycerol 3-phosphate (12-methyl-tetradecanoyl, anteiso-C15) + Coenzyme A | cytosol | 2.3.1.15 | 556270.3.peg.1063 and 556270.3.peg.3032 | -
anteisopentadecanoyl-1-acylglycerol-3-phosphate O-acyltransferase | 1-anteisopentadecanoyl-sn-glycerol 3-phosphate (12-methyl-tetradecanoyl, anteiso-C15) + fa4coa,Anteiso-C15:0 CoA Anteisopentadecanoyl-CoA -> Coenzyme A + proton + 1,2-dianteisopentadecanoyl-sn-glycerol 3-phosphate (12-methyl-tetradecanoyl, anteiso-C15) | cytosol | 2.3.1.51 | 556270.3.peg.2080 | -
anteisopentadecanoyl-phosphatidate cytidylyltransferase | CTP + proton + 1,2-dianteisopentadecanoyl-sn-glycerol 3-phosphate (12-methyl-tetradecanoyl, anteiso-C15) -> CDP-1,2-dianteisopentadecanoylglycerol (12-methyl-tetradecanoyl, anteiso-C15) + Diphosphate | cytosol | 2.7.7.41 | 556270.3.peg.1537 | -
anteisopentadecanoyl-CDPdiacylglycerolsn-glycerol-3-phosphate 3-phosphatidyltransferase | CDP-1,2-dianteisopentadecanoylglycerol (12-methyl-tetradecanoyl, anteiso-C15) + Glycerol 3-phosphate -> CMP + proton + Phosphatidylglycerophosphate (12-methyl-tetradecanoyl, anteiso-C15) | cytosol | 2.7.8.5 | 556270.3.peg.2245 or 556270.3.peg.2446 | -
anteisopentadecanoyl-Phosphatidylglycerophosphate phosphohydrolase | Water + Phosphatidylglycerophosphate (12-methyl-tetradecanoyl, anteiso-C15) -> Phosphatidylglycerol (12-methyl-tetradecanoyl, anteiso-C15) + hydrogenphosphate | cytosol | 3.1.3.27 | 556270.3.peg.2588 or 556270.3.peg.952 | -
anteisopentadecanoyl-CDPdiacylglycerol-serine O-phosphatidyltransferase | CDP-1,2-dianteisopentadecanoylglycerol (12-methyl-tetradecanoyl, anteiso-C15) + L-serine -> CMP + proton + Phosphatidylserine (12-methyl-tetradecanoyl, anteiso-C15) | cytosol | 2.7.8.8 | 556270.3.peg.479 | -
anteisopentadecanoyl-phosphatidylserine decarboxylase | proton + Phosphatidylserine (12-methyl-tetradecanoyl, anteiso-C15) -> Carbon dioxide + Phosphatidylethanolamine (12-methyl-tetradecanoyl, anteiso-C15) | cytosol | 4.1.1.65 | 556270.3.peg.480 | -
anteisoheptadecanoyl-glycerol-3-phosphate O-acyltransferase | fa12coa,Anteiso-C17:0 CoA Anteisoheptadecanoyl-CoA + Glycerol 3-phosphate -> 1-anteisoheptadecanoyl-sn-glycerol 3-phosphate (14-methyl-hexadecanoyl, anteiso-C17) + Coenzyme A | cytosol | 2.3.1.15 | 556270.3.peg.1063 and 556270.3.peg.3032 | -
anteisoheptadecanoyl-1-acylglycerol-3-phosphate O-acyltransferase | 1-anteisoheptadecanoyl-sn-glycerol 3-phosphate (14-methyl-hexadecanoyl, anteiso-C17) + fa12coa,Anteiso-C17:0 CoA Anteisoheptadecanoyl-CoA -> Coenzyme A + 1,2-dianteisoheptadecanoyl-sn-glycerol 3-phosphate (14-methyl-hexadecanoyl, anteiso-C17) | cytosol | 2.3.1.51 | 556270.3.peg.2080 | -
anteisoheptadecanoyl-phosphatidate cytidylyltransferase | CTP + proton + 1,2-dianteisoheptadecanoyl-sn-glycerol 3-phosphate (14-methyl-hexadecanoyl, anteiso-C17) -> CDP-1,2-dianteisoheptadecanoylglycerol (14-methyl-hexadecanoyl, anteiso-C17) + Diphosphate | cytosol | 2.7.7.41 | 556270.3.peg.1537 | -